One subsystem of filtered-Reactions.tbl (DriesClose/Validation-PaRMMoSaHN), a genome-scale metabolic model of an organism or community that the file does not name: 21 reactions and 6 genes.

- 2-Oxoglutarate + L-Leucine <-> L-Glutamate + 4MOP in the cytosol. L-Leucine:2-oxoglutarate aminotransferase (EC 2.6.1.42), encoded by BCPNCO_07695.
- 2-Oxoglutarate + L-Valine <-> L-Glutamate + 3-Methyl-2-oxobutanoate in the cytosol. L-Valine:2-oxoglutarate aminotransferase (EC 2.6.1.42), encoded by BCPNCO_07695.
- 2-Oxoglutarate + L-Isoleucine <-> L-Glutamate + 3MOP in the cytosol. L-Isoleucine:2-oxoglutarate aminotransferase (EC 2.6.1.42), encoded by BCPNCO_07695.
- NADP + (2R)-2,3-dihydroxy-3-methylbutanoate <-> H+ + NADPH + (2S)-2-hydroxy-2-methyl-3-oxobutanoate in the cytosol. (R)-2,3-Dihydroxy-3-methylbutanoate:NADP+ oxidoreductase (isomerizing) (EC 1.1.1.86, 1.1.1.89), encoded by BCPNCO_00510.
- TPP + (2S)-2-hydroxy-2-methyl-3-oxobutanoate <-> Pyruvate + 2-Hydroxyethyl-ThPP in the cytosol. (S)-2-Acetolactate pyruvate-lyase (carboxylating) (EC 2.2.1.6, 4.1.3.18), encoded by BCPNCO_16165 or BCPNCO_18665.
- H+ + 2 Pyruvate -> CO2 + ALCTT in the cytosol. pyruvate:pyruvate acetaldehydetransferase (decarboxylating) (EC 2.2.1.6, 4.1.3.18), encoded by BCPNCO_16165 or BCPNCO_18665.
- ALCTT + TPP <-> Pyruvate + 2-Hydroxyethyl-ThPP in the cytosol. 2-Acetolactate pyruvate-lyase (carboxylating) (EC 2.2.1.6, 4.1.3.18), encoded by BCPNCO_16165 or BCPNCO_18665.
- H+ + Pyruvate + TPP -> CO2 + 2-Hydroxyethyl-ThPP in the cytosol. pyruvate:thiamin diphosphate acetaldehydetransferase (decarboxylating) (EC 2.2.1.6, 4.1.3.18), encoded by BCPNCO_16165 or BCPNCO_18665.
- 2-Hydroxyethyl-ThPP + 2-Oxobutyrate <-> TPP + 2-Aceto-2-hydroxybutanoate in the cytosol. (S)-2-Aceto-2-hydroxybutanoate pyruvate-lyase (carboxylating) (EC 2.2.1.6, 4.1.3.18), encoded by BCPNCO_16165 or BCPNCO_18665.
- 2-Aceto-2-hydroxybutanoate <-> (R)-3-Hydroxy-3-methyl-2-oxopentanoate in the cytosol. (S)-2-Aceto-2-hydroxybutanoate:NADP+ oxidoreductase (isomerizing) (EC 1.1.1.86, 1.1.1.89), encoded by BCPNCO_00510.
- NADP + 2,3-Dihydroxy-3-methylvalerate <-> H+ + NADPH + (R)-3-Hydroxy-3-methyl-2-oxopentanoate in the cytosol. (R)-2,3-Dihydroxy-3-methylpentanoate:NADP+ oxidoreductase (isomerizing) (EC 1.1.1.86, 1.1.1.89), encoded by BCPNCO_00510.
- H+ + NADPH + 2-Aceto-2-hydroxybutanoate <-> NADP + 2,3-Dihydroxy-3-methylvalerate in the cytosol. ketol-acid reductoisomerase (2-Acetolactate) (EC 1.1.1.86, 1.1.1.89), encoded by BCPNCO_00510.
- 2,3-Dihydroxy-3-methylvalerate -> H2O + 3MOP in the cytosol. (R)-2,3-Dihydroxy-3-methylpentanoate hydro-lyase (EC 4.2.1.9), encoded by BCPNCO_16170 or BCPNCO_18425.
- 2,3-Dihydroxy-3-methylvalerate -> H2O + (R)-2-Oxo-3-methylpentanoate in the cytosol. dihydroxy-acid dehydratase (2,3-dihydroxy-3-methylpentanoate) (EC 4.2.1.9), encoded by BCPNCO_16170 or BCPNCO_18425.
- H+ + Pyruvate + 2-Oxobutyrate -> CO2 + 2-Aceto-2-hydroxybutanoate in the cytosol. pyruvate:2-oxobutanoate acetaldehydetransferase (decarboxylating) (EC 2.2.1.6, 4.1.3.18), encoded by BCPNCO_16165 or BCPNCO_18665.
- H+ + 2 Pyruvate -> CO2 + (2S)-2-hydroxy-2-methyl-3-oxobutanoate in the cytosol. pyruvate:pyruvate acetaldehydetransferase (decarboxylating) (EC 2.2.1.6, 4.1.3.18), encoded by BCPNCO_16165 or BCPNCO_18665.
- (2S)-2-hydroxy-2-methyl-3-oxobutanoate <-> 2-Oxo-3-hydroxyisovalerate in the cytosol. (S)-2-Acetolactate methylmutase (EC 1.1.1.86, 1.1.1.89), encoded by BCPNCO_00510.
- NADP + 2,3-Dihydroxy-isovalerate <-> H+ + NADPH + 2-Oxo-3-hydroxyisovalerate in the cytosol. (R)-2,3-Dihydroxy-3-methylbutanoate:NADP+ oxidoreductase (isomerizing) (EC 1.1.1.86, 1.1.1.89), encoded by BCPNCO_00510.
- H+ + ALCTT + NADPH -> NADP + 2,3-Dihydroxy-isovalerate in the cytosol. 2,3-Dihydroxy-3-methylbutanoate:NADP+ oxidoreductase (isomerizing) (EC 1.1.1.86, 1.1.1.89), encoded by BCPNCO_00510.
- 2,3-Dihydroxy-isovalerate -> H2O + 3-Methyl-2-oxobutanoate in the cytosol. 2,3-Dihydroxy-3-methylbutanoate hydro-lyase (EC 4.2.1.9), encoded by BCPNCO_16170 or BCPNCO_18425.
- (2R)-2,3-dihydroxy-3-methylbutanoate -> H2O + 3-Methyl-2-oxobutanoate in the cytosol. (R)-2,3-Dihydroxy-3-methylbutanoate hydro-lyase (EC 4.2.1.9), encoded by BCPNCO_16170 or BCPNCO_18425.

Subsystem: L-valine biosynthesis